Butanoate metabolism in Lacticaseibacillus rhamnosus
Subsystem of Lactobacillus rhamnosus strain Lr044 (Tjmoutinho/Lactobacillus), a genome-scale metabolic model of Lacticaseibacillus rhamnosus. It holds 3 reactions and 4 genes.
The model file names no subsystems; reactions are grouped by the subsystem or pathway that their identifiers have in BiGG, VMH, KEGG or MetaCyc, so a group may be only a fragment of its pathway.

1. (R)-Acetoin racemase (rxn02115_c), EC 5.1.2.4
   ACTN <=> (S)-Acetoin  (cytosol)
   Genes: 47715__SBML_DOTbSBML_DOT__peg_._1223

2. rxn02527 (rxn02527_c), EC 1.1.1.-
   NADH + H+ + Butanal <=> NAD + n-Butanol  (cytosol)
   Genes: 47715__SBML_DOTbSBML_DOT__peg_._2881

3. Acetoacetate:CoA ligase (AMP-forming) (rxn00988_c), EC 6.2.1.16
   ATP + CoA + Acetoacetate => PPi + AMP + H+ + Acetoacetyl-CoA  (cytosol)
   Genes: 47715__SBML_DOTbSBML_DOT__peg_._2438 or 47715__SBML_DOTbSBML_DOT__peg_._3755